Cardiolipin Biosynthesis CL(22:5(7Z,10Z,13Z,16Z,19Z)/18:0/16:1(9Z)/18:1(9Z)) (SMP0695726)

Organism: Rattus norvegicus
Category: Metabolite Pathway / Metabolic
Propagated by homology from SMP0239078

Summary
Cardiolipin (CL) is an important component of the inner mitochondrial membrane where it constitutes about 20% of the total lipid composition. It is essential for the optimal function of numerous enzymes that are involved in mitochondrial energy metabolism (Wikipedia). Cardiolipin biosynthesis occurs mainly in the mitochondria, but there also exists an alternative synthesis route for CDP-diacylglycerol that takes place in the endoplasmic reticulum. This second route may supplement this pathway. All membrane-localized enzymes are coloured dark green in the image. First, dihydroxyacetone phosphate (or glycerone phosphate) from glycolysis is used by the cytosolic enzyme glycerol-3-phosphate dehydrogenase [NAD(+)] to synthesize sn-glycerol 3-phosphate. Second, the mitochondrial outer membrane enzyme glycerol-3-phosphate acyltransferase esterifies an acyl-group to the sn-1 position of sn-glycerol 3-phosphate to form 1-acyl-sn-glycerol 3-phosphate (lysophosphatidic acid or LPA). Third, the enzyme 1-acyl-sn-glycerol-3-phosphate acyltransferase converts LPA into phosphatidic acid (PA or 1,2-diacyl-sn-glycerol 3-phosphate) by esterifying an acyl-group to the sn-2 position of the glycerol backbone. PA is then transferred to the inner mitochondrial membrane to continue cardiolipin synthesis. Fourth, magnesium-dependent phosphatidate cytidylyltransferase catalyzes the conversion of PA into CDP-diacylglycerol. Fifth, CDP-diacylglycerol--glycerol-3-phosphate 3-phosphatidyltransferase synthesizes phosphatidylglycerophosphate (PGP). Sixth, phosphatidylglycerophosphatase and protein-tyrosine phosphatase dephosphorylates PGP to form phosphatidylglycerol (PG). Last, cardiolipin synthase catalyzes the synthesis of cardiolipin by transferring a phosphatidyl group from a second CDP-diacylglycerol to PG. It requires a divalent metal cation cofactor.

References
PMID 15057822, PMID 22673903, PMID 15489334, PMID 15632090